Polycyclic aromatic hydrocarbon degradation - Bradyrhizobium sp. CCGE-LA001
KEGG pathway brc00624
Organism: Bradyrhizobium sp. CCGE-LA001 (Prokaryotes > Bacteria > Alphaproteobacteria > Bradyrhizobium)
The steps and any description are KEGG's general ones. This genome's genes are matched to them by orthology.
Only part of this genome's gene assignments is listed here.
Class: Metabolism > Xenobiotics biodegradation and metabolism

## Reactions
  4,5-Dihydroxyphthalate => 3,4-Dihydroxybenzoate. 4,5-Dihydroxyphthalate <=> 3,4-Dihydroxybenzoate + CO2 (R01635, EC 4.1.1.55). Catalysed by 4,5-dihydroxyphthalate decarboxylase: BCCGELA001_15995.
  3,4-Dihydroxybenzoate => 3-Carboxy-cis,cis-muconate. 3,4-Dihydroxybenzoate + Oxygen <=> 3-Carboxy-cis,cis-muconate (R01631, EC 1.13.11.3). Catalysed by protocatechuate 3,4-dioxygenase, alpha subunit: BCCGELA001_28340, BCCGELA001_35030; protocatechuate 3,4-dioxygenase, beta subunit: BCCGELA001_28345, BCCGELA001_35035.
  4-Hydroxyphthalate => 3-Hydroxybenzoate. 4-Hydroxyphthalate <=> 3-Hydroxybenzoate + CO2 (R05375, EC 4.1.1.55). Catalysed by 4,5-dihydroxyphthalate decarboxylase: BCCGELA001_15995.
